Idiomarina loihiensis L2TR SEED model (ModelSEED/ProjectNotebooks): genome-scale metabolic model of Idiomarina loihiensis L2TR
File Idiomarina loihiensis L2TR.xml in the GitHub repository ModelSEED/ProjectNotebooks.

The model has 1170 reactions, 1030 metabolites and 610 genes. Metabolites by compartment: cytosol 901, extracellular 129.

Subsystems (reactions, genes):
- Reactions with no subsystem: 641, 287
- Exchange and demand reactions: 65, 0
- pyrimidine conversions: 29, 12
- Fatty Acid Biosynthesis FASII: 26, 13
- Purine conversions: 24, 13
- Folate Biosynthesis: 22, 16
- TCA Cycle: 15, 19
- KDO2-Lipid A biosynthesis: 13, 12
- Methionine Biosynthesis: 13, 11
- NAD and NADP cofactor biosynthesis global: 11, 10
- De Novo Purine Biosynthesis: 11, 11
- Glutamine, Glutamate, Aspartate and Asparagine Biosynthesis: 10, 11
- Leucine Degradation and HMG-CoA Metabolism: 10, 12
- Heme and Siroheme Biosynthesis: 10, 9
- Histidine Biosynthesis: 9, 8
- Tryptophan synthesis: 9, 7
- Isoleucine degradation: 9, 14
- Mevalonate Branch of Isoprenoid Biosynthesis: 9, 7
- Coenzyme A Biosynthesis: 9, 7
- Ubiquinone Biosynthesis: 8, 10
- Arginine Biosynthesis: 8, 7
- n-Phenylalkanoic acid degradation: 8, 5
- Riboflavin, FMN and FAD metabolism: 8, 6
- Valine degradation: 8, 11
- Common Pathway For Synthesis of Aromatic Compounds (DAHP synthase to chorismate): 7, 8
- Pyridoxin (Vitamin B6) Biosynthesis: 7, 7
- Lysine Biosynthesis DAP Pathway: 7, 7
- Sialic Acid Metabolism: 6, 8
- Arginine and Ornithine Degradation: 6, 6
- Glycolysis and Gluconeogenesis: 6, 6
- Methylcitrate cycle: 6, 7
- Deoxyribose and Deoxynucleoside Catabolism: 6, 4
- Pyruvate metabolism I: anaplerotic reactions, PEP: 6, 8
- Glycerol and Glycerol-3-phosphate Uptake and Utilization: 5, 4
- Proline Synthesis: 5, 4
- Phenylalanine and Tyrosine Branches from Chorismate: 5, 3
- Thiamin biosynthesis: 5, 3
- Pyruvate metabolism II: acetyl-CoA, acetogenesis from pyruvate: 4, 3
- Pterin biosynthesis: 4, 3
- Biotin biosynthesis: 4, 4
- Formaldehyde assimilation: Ribulose monophosphate pathway: 4, 3
- Histidine Degradation: 4, 4
- Inositol catabolism: 3, 2
- Branched-Chain Amino Acid Biosynthesis: 3, 2
- Threonine degradation: 3, 3
- Pentose phosphate pathway: 3, 2
- Threonine and Homoserine Biosynthesis: 3, 3
- Isoprenoid Biosynthesis: 3, 2
- Serine Biosynthesis: 3, 5
- Glycine cleavage system: 3, 4
- MLST: 3, 2
- Proline, 4-hydroxyproline uptake and utilization: 3, 1
- Acetyl-CoA fermentation to Butyrate: 2, 2
- Butanol Biosynthesis: 2, 5
- dTDP-rhamnose synthesis: 2, 3
- Pyruvate Alanine Serine Interconversions: 2, 2
- Alanine biosynthesis: 2, 2
- D-ribose utilization: 2, 2
- Carotenoids: 2, 2
- Coenzyme B12 biosynthesis: 2, 1
- Aromatic amino acid degradation: 2, 2
- Polyamine Metabolism: 2, 2
- Methylglyoxal Metabolism: 2, 3
- Protection from Reactive Oxygen Species: 2, 5
- Glutathione synthesis: 2, 2
- Glycerolipid and Glycerophospholipid Metabolism in Bacteria: 2, 5
- Inorganic Sulfur Assimilation: 2, 4
- CMP-N-acetylneuraminate Biosynthesis: 1, 2
- Teichoic and lipoteichoic acids biosynthesis: 1, 1
- Methicillin resistance in Staphylococci: 1, 1
- Lysine degradation: 1, 1
- D-Tagatose and Galactitol Utilization: 1, 1
- Nudix proteins (nucleoside triphosphate hydrolases): 1, 2
- N-linked Glycosylation in Bacteria: 1, 3
- Protein Acetylation and Deacetylation in Bacteria: 1, 1
- Di-Inositol-Phosphate biosynthesis: 1, 1
- Sucrose Metabolism: 1, 1
- Phenylalanine synthesis: 1, 1
- One-carbon metabolism by tetrahydropterines: 1, 1
- LOS core oligosaccharide biosynthesis: 1, 1
- Hexitol degradation: 1, 1
- Calvin-Benson cycle: 1, 1
- Siderophore enterobactin biosynthesis and ferric enterbactin transport: 1, 1
- Serine-glyoxylate cycle: 1, 1
- Glyoxylate bypass: 1, 1
- Menaquinone and Phylloquinone Biosynthesis: 1, 1
- Lipid A-Ara4N pathway ( Polymyxin resistance ): 1, 1
- tRNA processing: 1, 6
- Fermentations: Mixed acid: 1, 4
- Glu-tRNA(Gln) transamidation: 1, 1
- D-galactarate, D-glucarate and D-glycerate catabolism: 1, 1
- Acetoin, butanediol metabolism: 1, 1
- Terminal cytochrome C oxidases: 1, 7
- Chorismate Synthesis: 1, 1
- Glyoxylate Synthesis: 1, 1

Biomass reaction Biomass: 40 H2O + 40 ATP + 3.77644e-06 NAD + 3.37382e-06 NADP + 3.27225e-06 CoA + 1.42045e-05 PPi + 3.19285e-06 FAD + 1.01626e-05 Pyridoxal phosphate + 6.26566e-06 S-Adenosyl-L-methionine + 7.22543e-06 AMP + 4.07166e-06 Heme + 4.54545e-05 Mn2+ + 5.66893e-06 GDP + 3.84615e-05 Zn2+ + 4.80769e-06 GTP + 8.16993e-06 GSH + 7.76398e-06 CMP + 2.60417e-05 Sulfate + 5.20833e-06 CTP + 5.91017e-06 TPP + 3.96825e-05 Cu2+ + 6.25e-05 Ca2+ + 5.64334e-06 Tetrahydrofolate + 6.23441e-06 CDP + 7.14286e-05 Cl- + 2.77778e-05 Putrescine + 6.90608e-06 GMP + 4.23729e-05 Co2+ + 5.30786e-06 10-Formyltetrahydrofolate + 6.41026e-05 K+ + 6.64894e-06 Riboflavin + 0.000104167 Mg + 1.68919e-05 Spermidine + 5.47046e-06 5-Methyltetrahydrofolate + 6.76407e-05 Bactoprenyl diphosphate + 4.46429e-05 Fe2+ + 4.46429e-05 fe3 + 0.025 DNA + 0.05 mRNA + 0.5 Protein + 7.0028e-06 ACP + 1.49844e-05 core oligosaccharide lipid A + 1.11557e-05 phosphatidylethanolamine dioctadecanoyl + 1.0725e-05 Phosphatidylglycerol dioctadecanoyl + 3.44353e-06 Ubiquinone-8 + 3.15338e-05 Peptidoglycan polymer (n subunits) + 1.15902e-05 Diisoheptadecanoylphosphatidylethanolamine + 1.15902e-05 Dianteisoheptadecanoylphosphatidylethanolamine + 1.11259e-05 Diisoheptadecanoylphosphatidylglycerol + 1.11259e-05 Dianteisoheptadecanoylphosphatidylglycerol + 5.69995e-06 Stearoylcardiolipin (B. subtilis) + 5.92698e-06 Isoheptadecanoylcardiolipin (B. subtilis) + 5.92698e-06 Anteisoheptadecanoylcardiolipin (B. subtilis) => 40 ADP + 40 Phosphate + 40 H+ + Biomass + 7.0028e-06 apo-ACP + 3.15338e-05 Peptidoglycan polymer (n-1 subunits)